Organism: Rattus norvegicus
Category: Metabolic

Summary:
A triglyceride (TG, triacylglycerol, TAG, or triacylglyceride) is an ester derived from glycerol and three fatty acids. Triglycerides are the main constituents of body fat in humans and other animals, as well as vegetable fat. They are also present in the blood to enable the bidirectional transference of adipose fat and blood glucose from the liver, and are a major component of human skin oils (Wikipedia). De novo biosynthesis of triglycerides is also known as the phosphatidic acid pathway, and it is mainly associated with the liver and adipose tissue. All membrane-localized enzymes are coloured dark green in the image. First, dihydroxyacetone phosphate (or glycerone phosphate) from glycolysis is used by the cytosolic enzyme glycerol-3-phosphate dehydrogenase [NAD(+)] to synthesize sn-glycerol 3-phosphate. Second, the mitochondrial outer membrane enzyme glycerol-3-phosphate acyltransferase esterifies an acyl-group to the sn-1 position of sn-glycerol 3-phosphate to form 1-acyl-sn-glycerol 3-phosphate (lysophosphatidic acid or LPA). The next three steps are localized to the endoplasmic reticulum membrane. The enzyme 1-acyl-sn-glycerol-3-phosphate acyltransferase converts LPA into phosphatidic acid (1,2-diacyl-sn-glycerol 3-phosphate) by esterifying an acyl-group to the sn-2 position of the glycerol backbone. Next, magnesium-dependent phosphatidate phosphatase catalyzes the conversion of phosphatidic acid into diacylglycerol. Last, the enzyme diacylglycerol O-acyltransferase synthesizes triacylglycerol from diacylglycerol and a fatty acyl-CoA.

Reactions:
1. NADH + Dihydroxyacetone phosphate + Hydrogen Ion => NAD + Glycerol 3-phosphate; catalyst: Glycerol-3-phosphate dehydrogenase [NAD(+)], cytoplasmic (Gpd1l)
2. Glycerol 3-phosphate + cis-Vaccenoyl-CoA => Coenzyme A + LPA(18:1(11Z)/0:0); catalyst: Glycerol-3-phosphate acyltransferase 2, mitochondrial (Gpat2)
3. Transport: LPA(18:1(11Z)/0:0) [Mitochondrial Outer Membrane] => LPA(18:1(11Z)/0:0) [Endoplasmic Reticulum Membrane]
4. LPA(18:1(11Z)/0:0) + Erucoyl-CoA => Coenzyme A + PA(18:1(11Z)/22:1(13Z)); catalyst: 1-acylglycerol-3-phosphate O-acyltransferase 1
5. Water + PA(18:1(11Z)/22:1(13Z)) => DG(18:1(11Z)/22:1(13Z)/0:0) + Phosphate; catalyst: Lipin 2
6. Clupanodonoyl-CoA + DG(18:1(11Z)/22:1(13Z)/0:0) => Coenzyme A + TG(18:1(11Z)/22:1(13Z)/22:5(7Z,10Z,13Z,16Z,19Z)); catalyst: Diacylglycerol O-acyltransferase (Dgat1)

Linked pathways:
Glycolysis via Dihydroxyacetone phosphate

Proteins:
Glycerol-3-phosphate dehydrogenase [NAD(+)] (Gpd1l, D3ZAP9); Glycerol-3-phosphate acyltransferase 2, mitochondrial (Gpat2, D3ZI76); 1-acylglycerol-3-phosphate O-acyltransferase 1; Lipin 2; Diacylglycerol O-acyltransferase 1 (Dgat1, Q9ERM3)

Metabolites:
Clupanodonoyl-CoA; Coenzyme A; DG(18:1(11Z)/22:1(13Z)/0:0); Dihydroxyacetone phosphate; Erucoyl-CoA; Glycerol 3-phosphate; Hydrogen Ion; LPA(18:1(11Z)/0:0); NAD; NADH; PA(18:1(11Z)/22:1(13Z)); Phosphate; TG(18:1(11Z)/22:1(13Z)/22:5(7Z,10Z,13Z,16Z,19Z)); Water; cis-Vaccenoyl-CoA

Pathway: De Novo Triacylglycerol Biosynthesis TG(18:1(11Z)/22:1(13Z)/22:5(7Z,10Z,13Z,16Z,19Z)) (SMP0090364, PW091384)